Organism: Rattus norvegicus
Category: Metabolite Pathway / Metabolic
Propagated by homology from SMP0024591

Reactions among these elements:
1. Dihydroxyacetone phosphate + NADH => Glycerol 3-phosphate + NAD; catalysed by Glycerol-3-phosphate dehydrogenase [NAD(+)], cytoplasmic
2. γ-Linolenoyl-CoA + Glycerol 3-phosphate => Coenzyme A + LysoPA(18:3(6Z,9Z,12Z)/0:0); catalysed by Glycerol-3-phosphate acyltransferase (Gpat2)
3. LysoPA(18:3(6Z,9Z,12Z)/0:0) + Linoleoyl-CoA => Coenzyme A + PA(18:3(6Z,9Z,12Z)/18:2(9Z,12Z)); catalysed by 1-Acyl-sn-glycerol-3-phosphate acyltransferase
4. PA(18:3(6Z,9Z,12Z)/18:2(9Z,12Z)) + Water => DG(18:3(6Z,9Z,12Z)/18:2(9Z,12Z)/0:0) + Phosphate; catalysed by Phosphatidate phosphatase
5. DG(18:3(6Z,9Z,12Z)/18:2(9Z,12Z)/0:0) + Docosadienoyl-CoA => TG(18:3(6Z,9Z,12Z)/18:2(9Z,12Z)/22:2(13Z,16Z)) + Coenzyme A; catalysed by Diacylglycerol O-acyltransferase

Proteins:
Glycerol-3-phosphate dehydrogenase [NAD(+)], cytoplasmic (Gpd1, Q5I0F4)

Metabolites:
Coenzyme A; DG(18:3(6Z,9Z,12Z)/18:2(9Z,12Z)/0:0); Dihydroxyacetone phosphate; Docosadienoyl-CoA; Glycerol 3-phosphate; Hydrogen Ion; Linoleoyl-CoA; LysoPA(18:3(6Z,9Z,12Z)/0:0); NAD; NADH; PA(18:3(6Z,9Z,12Z)/18:2(9Z,12Z)); Phosphate; TG(18:3(6Z,9Z,12Z)/18:2(9Z,12Z)/22:2(13Z,16Z)); Water; γ-Linolenoyl-CoA

Description:
A triglyceride (TG, triacylglycerol, TAG, or triacylglyceride) is an ester derived from glycerol and three fatty acids. Triglycerides are the main constituents of body fat in humans and other animals, as well as vegetable fat. They are also present in the blood to enable the bidirectional transference of adipose fat and blood glucose from the liver, and are a major component of human skin oils. (Wikipedia) De novo biosynthesis of triglycerides is also known as the phosphatidic acid pathway, and it is mainly associated with the liver and adipose tissue. All membrane-localized enzymes are coloured dark green in the image. First, dihydroxyacetone phosphate (or glycerone phosphate) from glycolysis is used by the cytosolic enzyme glycerol-3-phosphate dehydrogenase [NAD(+)] to synthesize sn-glycerol 3-phosphate. Second, the mitochondrial outer membrane enzyme glycerol-3-phosphate acyltransferase esterifies an acyl-group to the sn-1 position of sn-glycerol 3-phosphate to form 1-acyl-sn-glycerol 3-phosphate (lysophosphatidic acid or LPA). The next three steps are localized to the endoplasmic reticulum membrane. The enzyme 1-acyl-sn-glycerol-3-phosphate acyltransferase converts LPA into phosphatidic acid (1,2-diacyl-sn-glycerol 3-phosphate) by esterifying an acyl-group to the sn-2 position of the glycerol backbone. Next, magnesium-dependent phosphatidate phosphatase catalyzes the conversion of phosphatidic acid into diacylglycerol. Last, the enzyme diacylglycerol O-acyltransferase synthesizes triacylglycerol from diacylglycerol and a fatty acyl-CoA.

References:
PMID 15057822, PMID 22673903

Pathway: De Novo Triacylglycerol Biosynthesis TG(18:3(6Z,9Z,12Z)/18:2(9Z,12Z)/22:2(13Z,16Z)) (SMP0173250)